One subsystem of Shewanella_woodyi_ATCC_51908_SEED_model (yw595/SEED), a genome-scale metabolic model of Shewanella woodyi ATCC 51908: 3 reactions and 2 genes.

1. D-Xylulose 5-phosphate D-glyceraldehyde-3-phosphate-lyase, EC 4.1.2.9
   Phosphate + H+ + D-Xylulose5-phosphate → H2O + Glyceraldehyde3-phosphate + Acetylphosphate  (cytosol)
   Genes: peg.1326

2. D-Fructose-6-phosphate D-erythrose-4-phosphate-lyase, EC 4.1.2.9
   Phosphate + H+ + D-fructose-6-phosphate ⇌ H2O + Acetylphosphate + D-Erythrose4-phosphate  (cytosol)
   Genes: peg.1326

3. (R)-Lactate:NAD+ oxidoreductase, EC 1.1.1.28
   NAD + D-Lactate ⇌ NADH + Pyruvate + H+  (cytosol)
   Genes: peg.954

Subsystem: Fermentations: Lactate